One subsystem of Stanieria-Cyanosphaera (paromita98/RECONSTRUCTION-OF-GENOME-SCALE-METABOLIC-MODEL), a genome-scale metabolic model of Stanieria cyanosphaera: 7 reactions and 2 genes.

1. L-phenylalanine ammonia-lyase (trans-cinnamate-forming), EC 4.3.1.25, 4.3.1.24
   L-Phenylalanine -> NH3 + (E)-Cinnamate  (cytosol)
   Genes: NC_019748_1_243890_245572
   KEGG R00697; MetaNetX MNXR106649

2. 4-hydroxybenzaldehyde:NAD+ oxidoreductase, EC 1.2.1.28
   H2O + NAD + p-Hydroxybenzaldehyde <-> 2 H+ + NADH + 4-Hydroxybenzoate  (cytosol)
   Genes: NC_019748_1_2866411_2867820
   KEGG R01293; MetaNetX MNXR105209

3. Benzaldehyde:NAD+ oxidoreductase, EC 1.2.1.28
   H2O + NAD + Benzaldehyde <-> 2 H+ + NADH + Benzoate  (cytosol)
   Genes: NC_019748_1_2866411_2867820
   KEGG R01419, R01486; MetaNetX MNXR96365

4. p-Methylbenzaldehyde:NADP+ oxidoreductase, EC 1.2.1.28
   H2O + NADP + p-Tolualdehyde <-> 2 H+ + NADPH + Toluate  (cytosol)
   Genes: NC_019748_1_2866411_2867820
   KEGG R05289; MetaNetX MNXR109459

5. rxn03934, EC 1.2.1.28
   H2O + NADP + o-Tolualdehyde <-> 2 H+ + NADPH + o-Toluate  (cytosol)
   Genes: NC_019748_1_2866411_2867820
   KEGG R05663; MetaNetX MNXR109745

6. rxn03935, EC 1.2.1.28
   H2O + NADP + m-Tolualdehyde <-> 2 H+ + NADPH + m-toluate  (cytosol)
   Genes: NC_019748_1_2866411_2867820
   KEGG R05664; MetaNetX MNXR109746

7. 3-hydroxybenzaldehyde:NAD+ oxidoreductase, EC 1.2.1.28
   H2O + NAD + 3-Hydroxybenzaldehyde <-> 2 H+ + NADH + 3-Hydroxybenzoate  (cytosol)
   Genes: NC_019748_1_2866411_2867820
   KEGG R07667; MetaNetX MNXR111262

Genes: NC_019748_1_243890_245572, NC_019748_1_2866411_2867820

Subsystem: benzoate biosynthesis II (CoA-independent, non-beta-oxidative)